790_or_mb1_mdr_rdr_dp_mb2_lib_bz_fix (JorgeAEP/JorgeEspejel_MasterThesis): Aromatic Compound degradation
Organism: an organism or community that the file does not name
7 reactions and 3 genes.
The model file names no subsystems; reactions are grouped by the subsystem or pathway that their identifiers have in BiGG, VMH, KEGG or MetaCyc, so a group may be only a fragment of its pathway.

- Fumarate + Toluene <=> Benzylsuccinate in the cytosol. Benzylsuccinate synthase (EC 4.1.99.11), no gene assigned. Rhea 10416, 10417; KEGG R05598; MetaNetX MNXR96369.
- Benzylsuccinate + Succinyl-CoA <=> Benzylsuccinyl-CoA + Succinate in the cytosol. Benzylsuccinate CoA-transferase (EC 2.8.3.15), no gene assigned. Rhea 16469, 16470; KEGG R05588; MetaNetX MNXR96368.
- FAD + Benzylsuccinyl-CoA <=> FADH2 + E-Phenylitaconyl-CoA in the cytosol. Benzylsuccinyl-CoA dehydrogenase, no gene assigned. Rhea 20876, 20877; MetaNetX MNXR96367.
- H2O + E-Phenylitaconyl-CoA <=> (Hydroxymethylphenyl)succinyl-CoA in the cytosol. Phenylitaconyl-CoA hydratase (EC 4.2.1.-), encoded by COMOFD_02444. KEGG R05599; MetaNetX MNXR102822.
- (Hydroxymethylphenyl)succinyl-CoA + NAD+ <=> H+ + NADH + O-Succinylbenzoyl-CoA in the cytosol. 2-[hydroxy(phenyl)methyl]-succinyl-CoA dehydrogenase, encoded by COMOFD_03520. MetaNetX MNXR100668.
- CoA + 4 H+ + O-Succinylbenzoyl-CoA <=> Benzoyl-CoA + Succinyl-CoA in the cytosol. Benzoylsuccinyl-CoA thiolase, no gene assigned. MetaNetX MNXR96324.
- Benzoate + 4 H+ + Succinyl-CoA <=> Benzoyl-CoA + Succinate in the cytosol. Succinyl:benzoate CoA transferase, encoded by COMOFD_05472. MetaNetX MNXR104614.

Genes: COMOFD_03520, COMOFD_02444, COMOFD_05472